Phenylalanine, tyrosine and tryptophan biosynthesis - Halomonas sp. SF2003
KEGG pathway haf00400
Organism: Halomonas sp. SF2003 (Prokaryotes > Bacteria > other Gammaproteobacteria > Halomonas)
Derived from the reference map by orthology, which does not show that the pathway is active here.
Class: Metabolism > Amino acid metabolism

Shikimate pathway, phosphoenolpyruvate + erythrose-4P => chorismate (module M00022, complete in this genome)
1. Phosphoenolpyruvate + D-Erythrose 4-phosphate => 2-Dehydro-3-deoxy-D-arabino-heptonate 7-phosphate. Phosphoenolpyruvate + D-Erythrose 4-phosphate + H2O <=> 2-Dehydro-3-deoxy-D-arabino-heptonate 7-phosphate + Orthophosphate (R01826, EC 2.5.1.54). Catalysed by 3-deoxy-7-phosphoheptulonate synthase: C8233_06495, C8233_13055.
2. 2-Dehydro-3-deoxy-D-arabino-heptonate 7-phosphate => 3-Dehydroquinate. 2-Dehydro-3-deoxy-D-arabino-heptonate 7-phosphate <=> 3-Dehydroquinate + Orthophosphate (R03083, EC 4.2.3.4). Catalysed by 3-dehydroquinate synthase: C8233_13200.
3. 3-Dehydroquinate <=> 3-Dehydroshikimate. 3-Dehydroquinate <=> 3-Dehydroshikimate + H2O (R03084, EC 4.2.1.10). Catalysed by 3-dehydroquinate dehydratase II: aroQ (C8233_07030).
4. 3-Dehydroshikimate <=> Shikimate. Shikimate + NADP+ <=> 3-Dehydroshikimate + NADPH + H+ (R02413, EC 1.1.1.25). Catalysed by shikimate dehydrogenase: C8233_13970.
5. Shikimate => Shikimate 3-phosphate. ATP + Shikimate <=> ADP + Shikimate 3-phosphate (R02412, EC 2.7.1.71). Catalysed by shikimate kinase: C8233_13195.
6. Shikimate 3-phosphate <=> 5-O-(1-Carboxyvinyl)-3-phosphoshikimate. Phosphoenolpyruvate + Shikimate 3-phosphate <=> Orthophosphate + 5-O-(1-Carboxyvinyl)-3-phosphoshikimate (R03460, EC 2.5.1.19). Catalysed by cyclohexadieny/prephenate dehydrogenase / 3-phosphoshikimate 1-carboxyvinyltransferase: C8233_15235.
7. 5-O-(1-Carboxyvinyl)-3-phosphoshikimate => Chorismate. 5-O-(1-Carboxyvinyl)-3-phosphoshikimate <=> Chorismate + Orthophosphate (R01714, EC 4.2.3.5). Catalysed by chorismate synthase: C8233_06055.

Tryptophan biosynthesis, chorismate => tryptophan (module M00023, complete in this genome)
1. Chorismate => Anthranilate. Chorismate + Ammonia <=> Anthranilate + Pyruvate + H2O (R00985, EC 4.1.3.27). Catalysed by anthranilate synthase component I: C8233_08005; anthranilate synthase component II: C8233_08000. Alternatively: Chorismate + L-Glutamine <=> Anthranilate + Pyruvate + L-Glutamate (R00986, EC 4.1.3.27). Catalysed by anthranilate synthase component I: C8233_08005; anthranilate synthase component II: C8233_08000.
2. Anthranilate <=> N-(5-Phospho-D-ribosyl)anthranilate. N-(5-Phospho-D-ribosyl)anthranilate + Diphosphate <=> Anthranilate + 5-Phospho-alpha-D-ribose 1-diphosphate (R01073, EC 2.4.2.18). Catalysed by anthranilate phosphoribosyltransferase: trpD (C8233_07995).
3. N-(5-Phospho-D-ribosyl)anthranilate <=> 1-(2-Carboxyphenylamino)-1-deoxy-D-ribulose 5-phosphate (R03509, EC 5.3.1.24). Catalysed by phosphoribosylanthranilate isomerase: C8233_06000.
4. 1-(2-Carboxyphenylamino)-1-deoxy-D-ribulose 5-phosphate <=> Indoleglycerol phosphate. 1-(2-Carboxyphenylamino)-1-deoxy-D-ribulose 5-phosphate <=> Indoleglycerol phosphate + CO2 + H2O (R03508, EC 4.1.1.48). Catalysed by indole-3-glycerol phosphate synthase: C8233_07990.
5. Indoleglycerol phosphate <=> L-Tryptophan. L-Serine + Indoleglycerol phosphate <=> L-Tryptophan + D-Glyceraldehyde 3-phosphate + H2O (R02722, EC 4.2.1.20). Catalysed by tryptophan synthase alpha chain: C8233_05930; tryptophan synthase beta chain: trpB (C8233_05935).

Tyrosine biosynthesis, chorismate => arogenate => tyrosine (module M00040, partly present)
1. Chorismate <=> Prephenate (R01715, EC 5.4.99.5). Catalysed by chorismate mutase / prephenate dehydratase: C8233_06875, C8233_15230.
2. Prephenate => L-Arogenate. Reaction R01731. No gene is listed for this step.
3. L-Arogenate => L-Tyrosine. L-Arogenate + NAD+ <=> L-Tyrosine + CO2 + NADH + H+ (R00732, EC 1.3.1.43). Catalysed by cyclohexadieny/prephenate dehydrogenase / 3-phosphoshikimate 1-carboxyvinyltransferase: C8233_15235.

Further reactions
* Prephenate => Phenylpyruvate. Prephenate <=> Phenylpyruvate + H2O + CO2 (R01373, EC 4.2.1.51, 4.2.1.91). Catalysed by cyclohexadienyl dehydratase: C8233_06070; chorismate mutase / prephenate dehydratase: C8233_06875, C8233_15230.
* Phenylpyruvate <=> L-Phenylalanine. L-Phenylalanine + 2-Oxoglutarate <=> Phenylpyruvate + L-Glutamate (R00694, EC 2.6.1.1, 2.6.1.9). Catalysed by aspartate aminotransferase: C8233_16360; histidinol-phosphate aminotransferase: C8233_04040, C8233_10220, C8233_10770.
* Prephenate <=> 3-(4-Hydroxyphenyl)pyruvate. Prephenate + NAD+ <=> 3-(4-Hydroxyphenyl)pyruvate + CO2 + NADH + H+ (R01728, EC 1.3.1.12). Catalysed by cyclohexadieny/prephenate dehydrogenase / 3-phosphoshikimate 1-carboxyvinyltransferase: C8233_15235.
* 3-(4-Hydroxyphenyl)pyruvate <=> L-Tyrosine. L-Tyrosine + 2-Oxoglutarate <=> 3-(4-Hydroxyphenyl)pyruvate + L-Glutamate (R00734, EC 2.6.1.1, 2.6.1.9). Catalysed by aspartate aminotransferase: C8233_16360; histidinol-phosphate aminotransferase: C8233_04040, C8233_10220, C8233_10770.
* L-Arogenate => L-Phenylalanine. L-Arogenate <=> L-Phenylalanine + H2O + CO2 (R00691, EC 4.2.1.51, 4.2.1.91). Catalysed by cyclohexadienyl dehydratase: C8233_06070; chorismate mutase / prephenate dehydratase: C8233_06875, C8233_15230.
* Indoleglycerol phosphate <=> Indole. Indoleglycerol phosphate <=> Indole + D-Glyceraldehyde 3-phosphate (R02340, EC 4.2.1.20). Catalysed by tryptophan synthase alpha chain: C8233_05930; tryptophan synthase beta chain: trpB.
* Indole => L-Tryptophan. L-Serine + Indole <=> L-Tryptophan + H2O (R00674, EC 4.2.1.20). Catalysed by tryptophan synthase alpha chain: C8233_05930; tryptophan synthase beta chain: trpB.
* L-Phenylalanine => L-Tyrosine. Tetrahydrobiopterin + L-Phenylalanine + Oxygen <=> Dihydrobiopterin + L-Tyrosine + H2O (R01795, EC 1.14.16.1). Catalysed by phenylalanine-4-hydroxylase: C8233_16370.

Modules complete in this genome
* Shikimate pathway, phosphoenolpyruvate + erythrose-4P => chorismate (M00022)
* Tryptophan biosynthesis, chorismate => tryptophan (M00023)
